One subsystem of Lactobacillus fermentum strain LfQi6 (Tjmoutinho/Lactobacillus), a genome-scale metabolic model of Limosilactobacillus fermentum: 10 reactions and 2 genes.
The model file names no subsystems; reactions are grouped by the subsystem or pathway that their identifiers have in BiGG, VMH, KEGG or MetaCyc, so a group may be only a fragment of its pathway.

1. rxn11713, EC 3.1.2.2
   H2O + alpha-Linolenoyl-CoA <=> CoA + 2 H+ + Linolenate  (cytosol)
   Genes: 1613__SBML_DOT SBML_DOT__peg_._612

2. rxn11714, EC 3.1.2.2
   H2O + (5Z,8Z,11Z,14Z,17Z)-Icosapentaenoyl-CoA <=> CoA + 2 H+ + Eicosapentaenoic acid  (cytosol)
   Genes: 1613__SBML_DOT SBML_DOT__peg_._612

3. Linoleoyl-CoA hydrolase, EC 3.1.2.-, 3.1.2.2
   H2O + Linoleoyl-CoA <=> CoA + 2 H+ + Linoleate  (cytosol)
   Genes: 1613__SBML_DOT SBML_DOT__peg_._612

4. Oleoyl-CoA hydrolase, EC 3.1.2.-, 3.1.2.2
   H2O + Oleoyl-CoA <=> CoA + 2 H+ + Oleate  (cytosol)
   Genes: 1613__SBML_DOT SBML_DOT__peg_._612

5. rxn11718, EC 3.1.2.2
   H2O + Arachidonyl-CoA <=> CoA + 2 H+ + Arachidonate  (cytosol)
   Genes: 1613__SBML_DOT SBML_DOT__peg_._612

6. Icosanoyl-CoA hydrolase, EC 3.1.2.2
   H2O + Icosanoyl-CoA <=> CoA + 2 H+ + Arachidic acid  (cytosol)
   Genes: 1613__SBML_DOT SBML_DOT__peg_._612

7. rxn11715, EC 3.1.2.2
   H2O + (4Z,7Z,10Z,13Z,16Z,19Z)-Docosahexaenoyl-CoA <=> CoA + 2 H+ + Docosahexaenoic acid  (cytosol)
   Genes: 1613__SBML_DOT SBML_DOT__peg_._612

8. Stearoyl-CoA hydrolase, EC 3.1.2.2
   H2O + strcoa <=> CoA + H+ + ocdca  (cytosol)
   Genes: 1613__SBML_DOT SBML_DOT__peg_._612

9. rxn11717, EC 3.1.2.2
   H2O + 8,11,14-Icosatrienoyl-CoA <=> CoA + 2 H+ + 8,11,14-Icosatrienoate  (cytosol)
   Genes: 1613__SBML_DOT SBML_DOT__peg_._612

10. rxn11716, EC 3.1.2.2
   H2O + gamma-Linolenoyl-CoA <=> CoA + 2 H+ + Gamolenic acid  (cytosol)
   Genes: 1613__SBML_DOT SBML_DOT__peg_._612

Subsystem: Biosynthesis of unsaturated fatty acids